Lactobacillus paracasei strain DPC4536 (Tjmoutinho/Lactobacillus): Primary bile acid biosynthesis
Organism: Lacticaseibacillus paracasei
6 reactions and 3 genes.
The model file names no subsystems; reactions are grouped by the subsystem or pathway that their identifiers have in BiGG, VMH, KEGG or MetaCyc, so a group may be only a fragment of its pathway.

reaction | equation | compartment | EC | gene rule | PMID
rxn02796_c: chenodeoxycholoyltaurine amidohydrolase | H2O + Taurochenodeoxycholate <-> Taurine + Chenodiol | cytosol | 3.5.1.24, 3.5.1.74 | 1597__SBML_DOTsSBML_DOT__peg_._1095 or 1597__SBML_DOTsSBML_DOT__peg_._216 | -
rxn02015_c: Taurocholate amidohydrolase | H2O + Taurocholate <-> Taurine + Cholate | cytosol | 3.5.1.24 | 1597__SBML_DOTsSBML_DOT__peg_._1095 or 1597__SBML_DOTsSBML_DOT__peg_._216 | -
rxn04068_c: Glycocholate amidohydrolase | H2O + Glycocholate <-> Glycine + Cholate | cytosol | 3.5.1.24 | 1597__SBML_DOTsSBML_DOT__peg_._1095 or 1597__SBML_DOTsSBML_DOT__peg_._216 | -
rxn02795_c: Glycochenodeoxycholate amidohydrolase | H2O + Glycochenodeoxycholate <-> Glycine + Chenodiol | cytosol | 3.5.1.24 | 1597__SBML_DOTsSBML_DOT__peg_._1095 or 1597__SBML_DOTsSBML_DOT__peg_._216 | -
rxn02639_c: 3alpha,7alpha,12alpha-trihydroxy-5beta-cholanoyl-CoA:propanoyl-CoA C-acyltransferase | Propionyl-CoA + Choloyl-CoA <-> CoA + 3alpha,7alpha,12alpha-Trihydroxy-5beta-24-oxocholestanoyl-CoA | cytosol | 2.3.1.176 | 1597__SBML_DOTsSBML_DOT__peg_._2885 | -
rxn14138_c: Propanoyl-CoA:acetyl-CoA C-acyltransferase | Propionyl-CoA + Chenodeoxycholoyl-CoA <-> CoA + 3alpha,7alpha-Dihydroxy-5beta-24-oxocholestanoyl-CoA | cytosol | 2.3.1.176 | 1597__SBML_DOTsSBML_DOT__peg_._2885 | -

Genes: 1597__SBML_DOTsSBML_DOT__peg_._1095, 1597__SBML_DOTsSBML_DOT__peg_._216, 1597__SBML_DOTsSBML_DOT__peg_._2885